Nitrogen metabolism in Campylobacter jejuni 32488
Subsystem of 1338035.3 (emmamglass/Bacterial_Pathogens_GENRE_Database), a genome-scale metabolic model of Campylobacter jejuni 32488. It holds 8 reactions and 16 genes.
The model file names no subsystems; reactions are grouped by the subsystem or pathway that their identifiers have in BiGG, VMH, KEGG or MetaCyc, so a group may be only a fragment of its pathway.
Identifiers like cjs:CJS3_1452 are KEGG genes, often of other species, which seem to stand in for this genome's matching genes.

1. ammonia:ferricytochrome-c oxidoreductase, EC 1.7.2.2
   6 Cytochrome c3+ + 2 H2O + NH3 <=> Nitrite + 6 Cytochrome c2+ + 7 H+  (cytosol)
   Genes: cjs:CJS3_1452 or cju:C8J_1276

2. nitrite:acceptor oxidoreductase, EC 1.7.99.4
   H2O + Nitrite + A <=> Nitrate + AH2  (cytosol)
   Genes: cje:Cj0780 or cju:C8J_0734 or sun:SUN_0302

3. Nitrous-Oxide:Ferricytochrome-C Oxidoreductase, EC 1.7.2.5
   2 NO + AH2 <=> Nitrous oxide + H2O + A  (cytosol)
   Genes: bwe:BcerKBAB4_0538 or pphr:APZ00_11670

4. ammonium-hydroxide:NADP+ oxidoreductase, EC 1.7.1.4
   3 NADH + 4 H+ + Nitrite => NH4OH + H2O + 3 NAD  (cytosol)
   Genes: aprs:BI364_15200 or splu:LK06_009210

5. ethylnitronate:oxygen 2-oxidoreductase (nitrite-forming), EC 1.13.12.16
   Ethylnitronate + O2 + H+ + FMNH2 <=> H2O + FMN + Acetaldehyde + Nitrite  (cytosol)
   Genes: cje:Cj1270c

6. Nitrile aminohydrolase, EC 3.5.5.1, 3.5.5.2, 3.5.5.5
   R-CN + 2 H2O <=> NH3 + Carboxylic acid  (cytosol)
   Genes: cjz:M635_00990

7. ATP:carbamate phosphotransferase, EC 2.7.2.2
   Carbamate + ATP <=> ADP + Carbamoylphosphate  (cytosol)
   Genes: cje:Cj1494c or haxi:HAALTHF_04080n or cjp:A911_01345

8. reduced ferredoxin:dinitrogen oxidoreductase (ATP-hydrolysing), EC 1.18.6.1
   N2 + 16 H2O + 16 ATP + 8 Reducedferredoxin <=> 16 ADP + 16 Phosphate + 2 NH3 + 6 H+ + 8 Oxidizedferredoxin + H2  (cytosol)
   Genes: ctyk:CTK_C16040 or mae:Maeo_0506

Genes: cjs:CJS3_1452, cju:C8J_1276, cje:Cj0780, cju:C8J_0734, sun:SUN_0302, cjz:M635_00990, bwe:BcerKBAB4_0538, pphr:APZ00_11670, aprs:BI364_15200, splu:LK06_009210, cje:Cj1494c, haxi:HAALTHF_04080n, cjp:A911_01345, cje:Cj1270c, ctyk:CTK_C16040, mae:Maeo_0506